Nicotinate and nicotinamide metabolism - Bacillus thuringiensis Al Hakam
KEGG pathway btl00760
Organism: Bacillus thuringiensis Al Hakam (Prokaryotes > Bacteria > Bacilli > Bacillus)
Derived from the reference map by orthology, which does not show that the pathway is active here.
Class: Metabolism > Metabolism of cofactors and vitamins

NAD biosynthesis, aspartate => quinolinate => NAD (module M00115, complete in this genome):
1. L-Aspartate => Iminoaspartate. L-Aspartate + Oxygen <=> Iminoaspartate + Hydrogen peroxide (R00481, EC 1.4.3.16). Catalysed by L-aspartate oxidase: nadB (BALH_4011).
2. Iminoaspartate => Quinolinate. Quinolinate + 2 H2O + Orthophosphate <=> Iminoaspartate + Glycerone phosphate (R04292, EC 2.5.1.72). Catalysed by quinolinate synthase: nadA (BALH_4009).
3. Quinolinate => Nicotinate D-ribonucleotide. Nicotinate D-ribonucleotide + Diphosphate + CO2 <=> Quinolinate + 5-Phospho-alpha-D-ribose 1-diphosphate (R03348, EC 2.4.2.19). Catalysed by nicotinate-nucleotide pyrophosphorylase (carboxylating): nadC (BALH_4010).
4. Nicotinate D-ribonucleotide <=> Deamino-NAD+. ATP + Nicotinate D-ribonucleotide <=> Diphosphate + Deamino-NAD+ (R03005, EC 2.7.7.18). Catalysed by nicotinate-nucleotide adenylyltransferase: nadD (BALH_3920).
5. Deamino-NAD+ => NAD+. ATP + Deamino-NAD+ + Ammonia <=> AMP + Diphosphate + NAD+ (R00189, EC 6.3.1.5). Catalysed by NAD+ synthase: BALH_1767.

Further reactions:
  Succinate semialdehyde => Succinate. Succinate semialdehyde + NAD+ + H2O <=> Succinate + NADH + H+ (R00713, EC 1.2.1.16). Catalysed by succinate-semialdehyde dehydrogenase / glutarate-semialdehyde dehydrogenase: gadD (BALH_0319).
  Succinate semialdehyde => Succinate. Succinate semialdehyde + NADP+ + H2O <=> Succinate + NADPH + H+ (R00714, EC 1.2.1.16, 1.2.1.79). Catalysed by succinate-semialdehyde dehydrogenase / glutarate-semialdehyde dehydrogenase: gadD.
  Nicotinate D-ribonucleotide <=> Nicotinate. Nicotinate D-ribonucleotide + Diphosphate + ADP + Orthophosphate <=> Nicotinate + 5-Phospho-alpha-D-ribose 1-diphosphate + ATP + H2O + H+ (R01724, EC 6.3.4.21). Catalysed by nicotinate phosphoribosyltransferase: pncB (BALH_0537), pncB (BALH_4263).
  Nicotinate D-ribonucleotide => Nicotinate D-ribonucleoside. Nicotinate D-ribonucleotide + H2O <=> Nicotinate D-ribonucleoside + Orthophosphate (R03346, EC 3.1.3.5). Catalysed by 5'-nucleotidase: BALH_3717; 5'-nucleotidase / UDP-sugar diphosphatase: ushA (BALH_2824).
  Nicotinate D-ribonucleoside <=> Nicotinate. Nicotinate D-ribonucleoside + Orthophosphate <=> Nicotinate + alpha-D-Ribose 1-phosphate + H+ (R02295, EC 2.4.2.1). Catalysed by purine-nucleoside phosphorylase: BALH_3704; purine-nucleoside phosphorylase: BALH_1318.
  Nicotinamide D-ribonucleotide <=> NAD+. ATP + Nicotinamide D-ribonucleotide <=> Diphosphate + NAD+ (R00137, EC 2.7.7.18). Catalysed by nicotinate-nucleotide adenylyltransferase: nadD.
  NAD+ => NADP+. ATP + NAD+ <=> ADP + NADP+ (R00104, EC 2.7.1.23). Catalysed by NAD+ kinase: ppnK (BALH_1061), ppnK (BALH_4220).
  NAD+ => Nicotinamide. NAD+ + Histone N6-acetyl-L-lysine + H2O <=> Nicotinamide + Histone-L-lysine + O-Acetyl-ADP-ribose + H+ (R10633, EC 2.3.1.286). Catalysed by NAD-dependent protein deacetylase/lipoamidase: BALH_2756.
  NAD+ => Nicotinamide. NAD+ + Protein N6-acetyl-L-lysine + H2O <=> Nicotinamide + Protein lysine + O-Acetyl-ADP-ribose + H+ (R10634, EC 2.3.1.286). Catalysed by NAD-dependent protein deacetylase/lipoamidase: BALH_2756.
  Nicotinamide D-ribonucleotide => Nicotinamide-beta-riboside. Nicotinamide D-ribonucleotide + H2O <=> Nicotinamide-beta-riboside + Orthophosphate (R02323, EC 3.1.3.5). Catalysed by 5'-nucleotidase: BALH_3717; 5'-nucleotidase / UDP-sugar diphosphatase: ushA.
  Nicotinamide-beta-riboside <=> Nicotinamide. Nicotinamide-beta-riboside + Orthophosphate <=> Nicotinamide + alpha-D-Ribose 1-phosphate (R02294, EC 2.4.2.1). Catalysed by purine-nucleoside phosphorylase: BALH_3704; purine-nucleoside phosphorylase: BALH_1318.

Modules complete in this genome:
  NAD biosynthesis, aspartate => quinolinate => NAD (M00115)
